Arginine and proline metabolism - Microbulbifer sp. SH-1
KEGG pathway micl00330
Organism: Microbulbifer sp. SH-1 (Prokaryotes > Bacteria > other Gammaproteobacteria > Microbulbifer)
Derived from the reference map by orthology, which does not show that the pathway is active here.
Only part of this genome's gene assignments is listed here.
Class: Metabolism > Amino acid metabolism

Proline degradation, proline => glutamate (module M00970, complete in this genome)
1. L-Proline => (S)-1-Pyrroline-5-carboxylate. L-Proline + Quinone <=> (S)-1-Pyrroline-5-carboxylate + Hydroquinone (R01253, EC 1.5.5.2). Catalysed by RHH-type transcriptional regulator, proline utilization regulon repressor / proline dehydrogenase / delta 1-pyrroline-5-carboxylate dehydrogenase: putA (GNX18_03945).
2. (S)-1-Pyrroline-5-carboxylate <=> L-Glutamate 5-semialdehyde. L-Glutamate 5-semialdehyde <=> (S)-1-Pyrroline-5-carboxylate + H2O (R03314). Non-enzymatic.
3. L-Glutamate 5-semialdehyde => L-Glutamate. L-Glutamate 5-semialdehyde + NADP+ + H2O <=> L-Glutamate + NADPH + H+ (R13148, EC 1.2.1.88). Catalysed by RHH-type transcriptional regulator, proline utilization regulon repressor / proline dehydrogenase / delta 1-pyrroline-5-carboxylate dehydrogenase: putA.

Further reactions
  Agmatine => Putrescine. Agmatine + H2O <=> Putrescine + Urea (R01157, EC 3.5.3.11). Catalysed by agmatinase: speB (GNX18_05435).
  gamma-L-Glutamylputrescine => gamma-Glutamyl-gamma-aminobutyraldehyde. gamma-L-Glutamylputrescine + H2O + Oxygen <=> gamma-Glutamyl-gamma-aminobutyraldehyde + Ammonia + Hydrogen peroxide (R07415, EC 1.4.3.-). Catalysed by gamma-glutamylputrescine oxidase: GNX18_04750.
  N1-[(S)-3-amino-3-carboxypropyl]agmatine => N1-(3-Aminopropyl)agmatine. N1-[(S)-3-amino-3-carboxypropyl]agmatine <=> N1-(3-Aminopropyl)agmatine + CO2 (R13284, EC 4.1.1.127). Catalysed by carboxyaminopropylagmatine decarboxylase: nspC (GNX18_15385).
  N1-(3-Aminopropyl)agmatine => Urea + Spermidine. N1-(3-Aminopropyl)agmatine + H2O <=> Spermidine + Urea (R10347, EC 3.5.3.24). Catalysed by N1-aminopropylagmatine ureohydrolase: speB (GNX18_15380).
  L-Glutamate 5-semialdehyde => L-Glutamate. L-Glutamate 5-semialdehyde + NAD+ + H2O <=> L-Glutamate + NADH + H+ (R00245, EC 1.2.1.88). Catalysed by RHH-type transcriptional regulator, proline utilization regulon repressor / proline dehydrogenase / delta 1-pyrroline-5-carboxylate dehydrogenase: putA.
  (S)-1-Pyrroline-5-carboxylate => L-Glutamate. (S)-1-Pyrroline-5-carboxylate + NAD+ + 2 H2O <=> L-Glutamate + NADH + H+ (R00707, EC 1.2.1.88). Catalysed by RHH-type transcriptional regulator, proline utilization regulon repressor / proline dehydrogenase / delta 1-pyrroline-5-carboxylate dehydrogenase: putA.
  L-4-Hydroxyglutamate semialdehyde => L-erythro-4-Hydroxyglutamate. L-erythro-4-Hydroxyglutamate + NADH + H+ <=> L-4-Hydroxyglutamate semialdehyde + NAD+ + H2O (R05051, EC 1.2.1.88). Catalysed by RHH-type transcriptional regulator, proline utilization regulon repressor / proline dehydrogenase / delta 1-pyrroline-5-carboxylate dehydrogenase: putA.
  L-1-Pyrroline-3-hydroxy-5-carboxylate => L-erythro-4-Hydroxyglutamate. L-1-Pyrroline-3-hydroxy-5-carboxylate + NAD+ + 2 H2O <=> L-erythro-4-Hydroxyglutamate + NADH + H+ (R04444, EC 1.2.1.88). Catalysed by RHH-type transcriptional regulator, proline utilization regulon repressor / proline dehydrogenase / delta 1-pyrroline-5-carboxylate dehydrogenase: putA.
  L-1-Pyrroline-3-hydroxy-5-carboxylate => L-erythro-4-Hydroxyglutamate. L-1-Pyrroline-3-hydroxy-5-carboxylate + NADP+ + 2 H2O <=> L-erythro-4-Hydroxyglutamate + NADPH + H+ (R04445, EC 1.2.1.88). Catalysed by RHH-type transcriptional regulator, proline utilization regulon repressor / proline dehydrogenase / delta 1-pyrroline-5-carboxylate dehydrogenase: putA.

Modules complete in this genome
  Proline degradation, proline => glutamate (M00970)
